Glucosinolate biosynthesis in Mycobacterium tuberculosis (strain CCDC5079)
Subsystem of Path2Models BMID000000142638, a genome-scale metabolic model of Mycobacterium tuberculosis (strain CCDC5079). It holds 3 reactions and 2 genes.
The model assigns no subsystems; reactions are grouped by the KEGG pathway of their KEGG reaction, so a group may be only a fragment of its pathway. Arrows are two-way because the pipeline did not curate directions.

reaction | equation | compartment | EC | gene rule | PMID
MNXR32586_i: L-Valine:2-oxoglutarate aminotransferase | 3-methyl-2-oxobutanoate + L-glutamate <-> L-valine zwitterion + 2-oxoglutarate | intracellular | 2.6.1.42, 2.6.1.6 | CCDC5079_2045 or CCDC5079_0314 | -
MNXR31743_i: L-Isoleucine:2-oxoglutarate aminotransferase | 2-oxoglutarate + L-isoleucine zwitterion <-> (S)-3-methyl-2-oxovalerate + L-glutamate | intracellular | 2.6.1.42, 2.6.1.67 | CCDC5079_2045 | -
MNXR31792_i: L-Leucine:2-oxoglutarate aminotransferase | 4-methyl-2-oxopentanoate + L-glutamate <-> L-leucine zwitterion + 2-oxoglutarate | intracellular | 2.6.1.42, 2.6.1.6, 2.6.1.67 | CCDC5079_2045 | -